Fatty Acid Metabolism in an organism or community that the file does not name
Subsystem of P1_A7 (Mvgnu/glyclact), a genome-scale metabolic model of an organism or community that the file does not name. It holds 9 reactions and 2 genes.
The model file names no subsystems; reactions are grouped by the subsystem or pathway that their identifiers have in BiGG, VMH, KEGG or MetaCyc, so a group may be only a fragment of its pathway.

1. 2 4 dienoyl CoA reductase
   2 trans 4 cis decadienoyl CoA + H+ + Nicotinamide adenine dinucleotide phosphate - reduced → Trans-Dec-2-enoyl-CoA + Nicotinamide adenine dinucleotide phosphate  (cytosol)
   Genes: KGOJKEHJ_01625

2. Fatty acid synthase  n C80   lumped reaction, EC 2.3.1.85
   Acetyl-CoA + 8 H+ + 3 Malonyl CoA + 6 Nicotinamide adenine dinucleotide phosphate - reduced → 3 CO2 + 4 Coenzyme A + 2 H2O + 6 Nicotinamide adenine dinucleotide phosphate + Octanoate (n-C8:0)  (cytosol)
   Genes: KGOJKEHJ_01742

3. Fatty acid synthase  n C100, EC 2.3.1.85
   3 H+ + Malonyl CoA + 2 Nicotinamide adenine dinucleotide phosphate - reduced + Octanoate (n-C8:0) → CO2 + Coenzyme A + Decanoate (n-C10:0) + H2O + 2 Nicotinamide adenine dinucleotide phosphate  (cytosol)
   Genes: KGOJKEHJ_01742

4. Fatty acid synthase  n C120, EC 2.3.1.85
   Decanoate (n-C10:0) + 3 H+ + Malonyl CoA + 2 Nicotinamide adenine dinucleotide phosphate - reduced → CO2 + Coenzyme A + Dodecanoate (n-C12:0) + H2O + 2 Nicotinamide adenine dinucleotide phosphate  (cytosol)
   Genes: KGOJKEHJ_01742

5. Fatty acid synthase  n C140, EC 2.3.1.85
   Dodecanoate (n-C12:0) + 3 H+ + Malonyl CoA + 2 Nicotinamide adenine dinucleotide phosphate - reduced → CO2 + Coenzyme A + H2O + 2 Nicotinamide adenine dinucleotide phosphate + Tetradecanoate (n-C14:0)  (cytosol)
   Genes: KGOJKEHJ_01742

6. Fatty acid synthase  n C160, EC 2.3.1.85
   3 H+ + Malonyl CoA + 2 Nicotinamide adenine dinucleotide phosphate - reduced + Tetradecanoate (n-C14:0) → CO2 + Coenzyme A + H2O + Hexadecanoate (n-C16:0) + 2 Nicotinamide adenine dinucleotide phosphate  (cytosol)
   Genes: KGOJKEHJ_01742

7. Fatty acid synthase  n C180, EC 2.3.1.85
   3 H+ + Hexadecanoate (n-C16:0) + Malonyl CoA + 2 Nicotinamide adenine dinucleotide phosphate - reduced → CO2 + Coenzyme A + H2O + 2 Nicotinamide adenine dinucleotide phosphate + Octadecanoate (n-C18:0)  (cytosol)
   Genes: KGOJKEHJ_01742

8. Fatty acid synthase  n C181
   4 H+ + Hexadecanoate (n-C16:0) + Malonyl CoA + 3 Nicotinamide adenine dinucleotide phosphate - reduced + O2 → CO2 + Coenzyme A + 3 H2O + 3 Nicotinamide adenine dinucleotide phosphate + Octadecenoate (n-C18:1)  (cytosol)
   Genes: KGOJKEHJ_01742

9. Fatty acid synthase  n C161
   4 H+ + Malonyl CoA + 3 Nicotinamide adenine dinucleotide phosphate - reduced + O2 + Tetradecanoate (n-C14:0) → CO2 + Coenzyme A + 3 H2O + Hexadecenoate (n-C16:1) + 3 Nicotinamide adenine dinucleotide phosphate  (cytosol)
   Genes: KGOJKEHJ_01742